D-Glutamine and D-glutamate metabolism in Lacticaseibacillus casei BL23
Subsystem of Lactobacillus casei BL23 (Tjmoutinho/Lactobacillus), a genome-scale metabolic model of Lacticaseibacillus casei BL23. It holds 3 reactions and 3 genes.
The model file names no subsystems; reactions are grouped by the subsystem or pathway that their identifiers have in BiGG, VMH, KEGG or MetaCyc, so a group may be only a fragment of its pathway.

- L-Glutamate <-> D-Glutamate in the cytosol. glutamate racemase (EC 5.1.1.3), encoded by 543734_._4_._peg_._823 or 543734_._4_._peg_._90.
- ATP + D-Glutamate + UDP-N-acetylmuramoyl-L-alanine -> ADP + Phosphate + H+ + UDP-N-acetylmuramoyl-L-alanyl-D-glutamate in the cytosol. UDP-N-acetylmuramoyl-L-alanine:D-glutamate ligase(ADP-forming) (EC 6.3.2.9), encoded by 543734_._4_._peg_._1407.
- ATP + L-Alanine + UDP-MurNAc -> ADP + Phosphate + H+ + UDP-N-acetylmuramoyl-L-alanine in the cytosol. UDP-N-acetylmuramate:L-alanine ligase (ADP-forming) (EC 6.3.2.8), no gene assigned.